SRR9205553.asm1 (Gibbons-Lab/2021_microbiome_course_data): Glycine and Serine Metabolism
Organism: an organism or community that the file does not name
14 reactions and 19 genes.
The model file names no subsystems; reactions are grouped by the subsystem or pathway that their identifiers have in BiGG, VMH, KEGG or MetaCyc, so a group may be only a fragment of its pathway.

reaction | equation | compartment | EC | gene rule | PMID
(S)-alpha-hydroxyglutarate dehydrogenase | (S)-2-Hydroxyglutarate + NAD+ <-> 2-Oxoglutarate + H+ + NADH | cytosol | 1.1.1.272, 1.1.1.399 | k141_89_334 | -
D-serine dehydrogenase | NADP+ + D-Serine <-> 2-Aminomalonate semialdehyde + H+ + NADPH | cytosol | - | k141_25_69 | -
L-serine dehydrogenase | NADP+ + L-Serine <-> 2-Aminomalonate semialdehyde + H+ + NADPH | cytosol | 1.1.1.276 | k141_25_69 | -
Glycerate kinase | ATP + (R)-Glycerate -> D-Glycerate 2-phosphate + ADP + H+ | cytosol | 2.7.1.165, 2.7.1.31 | k141_73_6 | -
Homoserine dehydrogenase  NADH   irreversible | L-Aspartate 4-semialdehyde + H+ + NADH -> L-Homoserine + NAD+ | cytosol | 1.1.1.3 | k141_113_6 | -
Phosphoglycerate dehydrogenase | 3-Phospho-D-glycerate + NAD+ -> 3-Phosphohydroxypyruvate + H+ + NADH | cytosol | 1.1.1.95 | k141_26_31 or k141_59_13 or k141_89_280 or k141_89_334 or (k141_59_13 and k141_89_334) | -
Phosphoserine transaminase | 3-Phosphohydroxypyruvate + L-Glutamate -> 2-Oxoglutarate + O-Phospho-L-serine | cytosol | 2.6.1.52 | k141_22_24 or k141_89_281 | -
Phosphoserine phosphatase (L-serine) | H2O + O-Phospho-L-serine -> Phosphate + L-Serine | cytosol | 3.1.3.3 | k141_32_117 | -
Glycine hydroxymethyltransferase, reversible | L-Serine + 5,6,7,8-Tetrahydrofolate <-> Glycine + H2O + 5,10-Methylenetetrahydrofolate | cytosol | 2.1.2.1 | k141_45_26 | -
Glycine C-acetyltransferase | Acetyl-CoA + Glycine <-> L-2-Amino-3-oxobutanoate + CoA | cytosol | 2.3.1.29, 2.3.1.37 | k141_36_15 | -
L-serine deaminase | L-Serine -> Ammonium + Pyruvate | cytosol | 4.3.1.15, 4.3.1.17, 4.3.1.19 | k141_75_19 or k141_94_56 | -
Sarcosine oxidase | H2O + O2 + Sarcosine -> Formaldehyde + Glycine + Hydrogen peroxide | cytosol | 1.5.3.1 | k141_23_4 | -
D-serine deaminase | D-Serine -> Ammonium + Pyruvate | cytosol | 4.3.1.18 | k141_75_19 | -
L-threonine dehydrogenase | NAD+ + L-Threonine -> L-2-Amino-3-oxobutanoate + H+ + NADH | cytosol | 1.1.1.103 | k141_14_17 or k141_36_14 or k141_59_237 or k141_59_419 | -